Pentose phosphate pathway in Bifidobacterium breve (strain ACS-071-V-Sch8b)
Subsystem of Path2Models BMID000000141922, a genome-scale metabolic model of Bifidobacterium breve (strain ACS-071-V-Sch8b). It holds 16 reactions and 18 genes.
The model assigns no subsystems; reactions are grouped by the KEGG pathway of their KEGG reaction, so a group may be only a fragment of its pathway. Arrows are two-way because the pipeline did not curate directions.

1. D-fructose-1,6-bisphosphate D-glyceraldehyde-3-phosphate-lyase (glycerone-phosphate-forming), EC 4.1.2.13
   D-fructofuranose 1,6-bisphosphate(4-) <=> D-glyceraldehyde 3-phosphate + glycerone phosphate  (intracellular)
   Genes: HMPREF9228_0095

2. Sedoheptulose-7-phosphate:D-glyceraldehyde-3-phosphate glycolaldehyde transferase, EC 2.2.1.1
   sedoheptulose 7-phosphate(2-) + D-glyceraldehyde 3-phosphate <=> D-xylulose 5-phosphate(2-) + D-ribose 5-phosphate  (intracellular)
   Genes: HMPREF9228_0859

3. ATP:D-ribose-5-phosphate diphosphotransferase, EC 2.7.6.1
   H(+) + AMP + 5-phosphoribosyl diphosphate <=> ATP + D-ribose 5-phosphate  (intracellular)
   Genes: HMPREF9228_0267 or HMPREF9228_1081

4. ATP:D-ribose 5-phosphotransferase, EC 2.7.1.15
   H(+) + ADP + D-ribose 5-phosphate <=> ATP + beta-D-ribose  (intracellular)
   Genes: HMPREF9228_0708 or HMPREF9228_1454 or HMPREF9228_1463 or HMPREF9228_1473

5. D-ribose-5-phosphate aldose-ketose-isomerase, EC 5.3.1.20, 5.3.1.6
   D-ribulose 5-phosphate(2-) <=> D-ribose 5-phosphate  (intracellular)
   Genes: HMPREF9228_1653

6. D-Ribose 1,5-phosphomutase, EC 5.4.2.2, 5.4.2.7
   alpha-D-ribose 1-phosphate(2-) <=> D-ribose 5-phosphate  (intracellular)
   Genes: HMPREF9228_1648

7. D-Ribulose-5-phosphate 3-epimerase, EC 5.1.3.1
   D-xylulose 5-phosphate(2-) <=> D-ribulose 5-phosphate(2-)  (intracellular)
   Genes: HMPREF9228_0815

8. 6-phospho-D-gluconate:NADP+ 2-oxidoreductase (decarboxylating), EC 1.1.1.-, 1.1.1.44
   CO(2) + D-ribulose 5-phosphate(2-) + NADPH <=> 6-phosphonatooxy-D-gluconate + NADP(+)  (intracellular)
   Genes: HMPREF9228_0246

9. 6-Phospho-D-glucono-1,5-lactone lactonohydrolase, EC 3.1.1.31
   H2O + 6-O-phosphono-D-glucono-1,5-lactone <=> H(+) + 6-phosphonatooxy-D-gluconate  (intracellular)
   Genes: HMPREF9228_0247

10. D-glucose-6-phosphate:NADP+ 1-oxidoreductase, EC 1.1.1.49
   H(+) + 6-O-phosphono-D-glucono-1,5-lactone + NADPH <=> NADP(+) + beta-D-glucose 6-phosphate(2-)  (intracellular)
   Genes: HMPREF9228_0249

11. alpha-D-Glucose 6-phosphate ketol-isomerase, EC 5.1.3.15, 5.3.1.9
   alpha-D-glucose 6-phosphate(2-) <=> beta-D-glucose 6-phosphate(2-)  (intracellular)
   Genes: HMPREF9228_0420 or HMPREF9228_1973

12. D-Fructose 6-phosphate:D-glyceraldehyde-3-phosphate glycolaldehyde transferase, EC 2.2.1.1
   D-xylulose 5-phosphate(2-) + D-erythrose 4-phosphate(2-) <=> D-glyceraldehyde 3-phosphate + beta-D-fructofuranose 6-phosphate(2-)  (intracellular)
   Genes: HMPREF9228_0859

13. sedoheptulose-7-phosphate:D-glyceraldehyde-3-phosphate glyceronetransferase, EC 2.2.1.2
   D-erythrose 4-phosphate(2-) + beta-D-fructofuranose 6-phosphate(2-) <=> sedoheptulose 7-phosphate(2-) + D-glyceraldehyde 3-phosphate  (intracellular)
   Genes: HMPREF9228_0860

14. alpha-D-Glucose 6-phosphate ketol-isomerase, EC 5.3.1.9
   beta-D-fructofuranose 6-phosphate(2-) <=> alpha-D-glucose 6-phosphate(2-)  (intracellular)
   Genes: HMPREF9228_0420

15. D-arabino-hex-3-ulose-6-phosphate isomerase, EC 5.3.1.27
   beta-D-fructofuranose 6-phosphate(2-) <=> D-arabino-hex-3-ulose 6-phosphate(2-)  (intracellular)
   Genes: HMPREF9228_1869

16. R02750, EC 2.7.1.15
   H(+) + 2-deoxy-D-ribofuranose 5-phosphate(2-) + ADP <=> ATP + Deoxyribose  (intracellular)
   Genes: HMPREF9228_0708 or HMPREF9228_1454 or HMPREF9228_1463 or HMPREF9228_1473